592026.3 (emmamglass/ProbioticsAndWomensHealth): One carbon pool by folate
Organism: Catonella morbi ATCC 51271
14 reactions and 10 genes.
The model file names no subsystems; reactions are grouped by the subsystem or pathway that their identifiers have in BiGG, VMH, KEGG or MetaCyc, so a group may be only a fragment of its pathway.
Gene identifiers with a prefix, such as lcn:C270_04450, appear to be sequence matches in KEGG and can belong to other species.

reaction | equation | compartment | EC | gene rule | PMID
5-Formyltetrahydrofolate Cyclo-Ligase | 5-Formyltetrahydrofolate + ATP -> ADP + Phosphate + 5-10-Methenyltetrahydrofolate | cytosol | 6.3.3.2 | lcn:C270_04450 or adc:FOC79_00065 or rum:CK1_06990 | -
N2-Formyl-N1-(5-phospho-D-ribosyl)glycinamide formyltransferase | Tetrahydrofolate + N-Formyl-GAR + 2 H+ <-> 5-10-Methenyltetrahydrofolate + GAR + H2O | cytosol | 2.1.2.2 | adc:FOC79_00825 | -
Methenyltetrahydrofolate Cyclohydrolase | H+ + 10-Formyltetrahydrofolate <-> H2O + 5-10-Methenyltetrahydrofolate | cytosol | 3.5.4.9 | adc:FOC79_01945 | -
Methylenetetrahydrofolate Dehydrogenase (Nadp+) | NADPH + 5-10-Methenyltetrahydrofolate <-> NADP + 5-10-Methylenetetrahydrofolate | cytosol | 1.5.1.5 | adc:FOC79_01945 | -
5-Methyltetrahydrofolate:Nad+ Oxidoreductase | NADH + H+ + 5-10-Methylenetetrahydrofolate <-> 5-Methyltetrahydrofolate + NAD | cytosol | 1.5.1.20 | adc:FOC79_07410 | -
5,10-methylenetetrahydrofolate reductase (FADH)-(NADP) | NADPH + H+ + 5-10-Methylenetetrahydrofolate <-> NADP + 5-Methyltetrahydrofolate | cytosol | 1.5.1.20 | adc:FOC79_07410 | -
10-Formyltetrahydrofolate:L-methionyl-tRNA N-formyltransferase | L-Methionyl-tRNA + 10-Formyltetrahydrofolate <-> N-Formylmethionyl-tRNA + H+ + Tetrahydrofolate | cytosol | 2.1.2.9 | adc:FOC79_00370 or eat:EAT1b_2867 | -
Formate--Tetrahydrofolate Ligase | ATP + Formate + Tetrahydrofolate <-> ADP + Phosphate + 10-Formyltetrahydrofolate | cytosol | 6.3.4.3 | adc:FOC79_07030 | -
5,6,7,8-Tetrahydrofolate:Nadp+ Oxidoreductase | Folate + 2 NADPH + 2 H+ <-> 2 NADP + Tetrahydrofolate | cytosol | 1.5.1.3 | adc:FOC79_09345 | -
5,6,7,8-tetrahydrofolate:NADP+ oxidoreductase | NADP + Tetrahydrofolate <-> NADPH + H+ + Dihydrofolate | cytosol | 1.5.1.3 | adc:FOC79_09345 | -
Dihydrofolate:NAD+ oxidoreductase | NAD + Dihydrofolate <-> NADH + H+ + Folate | cytosol | 1.5.1.3 | adc:FOC79_09345 | -
5,6,7,8-Tetrahydrofolate:NAD+ oxidoreductase | 2 NAD + Tetrahydrofolate <-> 2 NADH + 2 H+ + Folate | cytosol | 1.5.1.3 | adc:FOC79_09345 | -
Dihydrofolate:NADP+ oxidoreductase | NADP + Dihydrofolate <-> NADPH + H+ + Folate | cytosol | 1.5.1.3 | adc:FOC79_09345 | -
5,6,7,8-Tetrahydrofolate:NAD+ oxidoreductase | NADH + H+ + Dihydrofolate <-> NAD + Tetrahydrofolate | cytosol | 1.5.1.3 | adc:FOC79_09345 | -

Genes: adc:FOC79_00825, lcn:C270_04450, adc:FOC79_00065, rum:CK1_06990, adc:FOC79_07410, adc:FOC79_01945, adc:FOC79_00370, eat:EAT1b_2867, adc:FOC79_07030, adc:FOC79_09345